One subsystem of AGORA2 Klebsiella pneumoniae UHKPC22, a genome-scale metabolic model of Klebsiella pneumoniae UHKPC22, version 2.01: 5 reactions and 7 genes.
Reactions are grouped by the subsystem they have in other AGORA2 strains.

reaction | equation | compartment | EC | gene rule | PMID
GD1b synthase | CMP-N-acetyl-beta-neuraminate(2-) + ganglioside GM1 <-> CMP + GD1b + H+ | cytoplasm | - | WP_004144656.1 or HK38_RS04290 | -
GD2 synthase | N-Acetyl-D-galactosaminyl-1,4-beta-N-acetylneuraminyl-2,3-alpha-D- galactosyl-1,4-beta-D-glucosylceramide + CMP-N-acetyl-beta-neuraminate(2-) <-> CMP + GD2 + H+ | cytoplasm | - | WP_004144656.1 or HK38_RS04290 | -
GQ1 synthase | CMP-N-acetyl-beta-neuraminate(2-) + GT1a <-> CMP + GQ1 + H+ | cytoplasm | - | HK38_RS04290 or WP_004144656.1 | -
GT1b synthase | CMP-N-acetyl-beta-neuraminate(2-) + N-acetylneuraminosyl-D-galactosyl-N-acetyl-D-galactosaminyl-(N-acetylneuraminosyl)-D-galactosyl-D-glucosylceramide dianion <-> CMP + GT1b + H+ | cytoplasm | - | WP_004144656.1 or HK38_RS04290 | -
Sialidase, Cytosol (Neu2) | GT1b + H2O -> N-acetylneuraminate + GD1b | cytoplasm | - | HK38_RS02290 or HK38_RS07465 or HK38_RS05235 or WP_002912825.1 or WP_004151964.1 | -

Genes: WP_004144656.1, HK38_RS04290, HK38_RS02290, HK38_RS07465, HK38_RS05235, WP_002912825.1, WP_004151964.1

Subsystem: O-glycan degradation